CLasF17_M15 (abzuniga22/gem3): Citric Acid Cycle
Organism: an organism or community that the file does not name
11 reactions and 15 genes.
The model file names no subsystems; reactions are grouped by the subsystem or pathway that their identifiers have in BiGG, VMH, KEGG or MetaCyc, so a group may be only a fragment of its pathway.

- CoA + S Succinyldihydrolipoamide <=> Succinyl-CoA + Dihydrolipoamide in the _c. Oxoglutarate dehydrogenase (dihydrolipoamide S-succinyltransferase) (EC 2.3.1.61), encoded by VBICanLib130745_0570 or VBICanLib130745_1001.
- ATP + CoA + Succinate <=> ADP + Succinyl-CoA + Phosphate in the _c. Succinyl-CoA synthetase (ADP-forming) (EC 6.2.1.5), encoded by VBICanLib130745_0345.
- Succinate + FAD <=> FADH2 + Fumarate in the _c. Succinate dehydrogenase (EC 1.3.5.1), encoded by VBICanLib130745_0992 and VBICanLib130745_0993 and VBICanLib130745_0991.
- H2O + Fumarate <=> L-Malate in the _c. Fumarase (EC 4.2.1.2), encoded by VBICanLib130745_0132 or VBICanLib130745_0299.
- NAD+ + L-Malate <=> H+ + NADH + Oxaloacetate in the _c. Malate dehydrogenase (EC 1.1.1.299, 1.1.1.37), encoded by VBICanLib130745_0997.
- H2O + Acetyl-CoA + Oxaloacetate => H+ + CoA + Citrate in the _c. Citrate synthase (EC 2.3.3.1, 2.3.3.16, 2.3.3.3), encoded by VBICanLib130745_0243 and VBICanLib130745_0244.
- Citrate <=> Isocitrate in the _c. Aconitate hydratase (EC 4.2.1.3), encoded by VBICanLib130745_0366.
- H2O + Cis-Aconitate <=> Isocitrate in the _c. Aconitase (half-reaction B, Isocitrate hydro-lyase) (EC 4.2.1.3), encoded by VBICanLib130745_0366.
- NADP+ + Isocitrate <=> NADPH + CO2 + 2-Oxoglutarate in the _c. Isocitrate dehydrogenase (NADP) (EC 1.1.1.42), encoded by VBICanLib130745_0834.
- CoA + NAD+ + 2-Oxoglutarate => CO2 + NADH + Succinyl-CoA in the _c. 2-Oxogluterate dehydrogenase (EC 1.2.1.52, 1.2.4.2, 1.8.1.4), encoded by VBICanLib130745_1002 and VBICanLib130745_1000 and VBICanLib130745_1001.
- Citrate <=> H2O + Cis-Aconitate in the _c. Aconitase (half-reaction A, Citrate hydro-lyase) (EC 4.2.1.3), encoded by VBICanLib130745_0366.